Lactococcus_lactis_MG1363 (cnapy-org/metabolic-pathway-maps): GENE ASSOCIATION: llmg 0650PROTEIN CLASS: PROTEIN ASSOCIATION: BrnQ
Organism: Lactococcus lactis
3 reactions.

- H [extra_organism] + L Isoleucine [extra_organism] → H [cytosol] + L Isoleucine [cytosol]. L isoleucine transport in via proton symport, no gene assigned.
- H [extra_organism] + L Valine [extra_organism] → H [cytosol] + L Valine [cytosol]. L valine transport in via proton symport, no gene assigned.
- H [extra_organism] + L Leucine [extra_organism] → H [cytosol] + L Leucine [cytosol]. L leucine transport in via proton symport, no gene assigned.